# Carbapenem biosynthesis - Lacticaseibacillus paracasei LC2W
KEGG pathway lce00332
Organism: Lacticaseibacillus paracasei LC2W (Prokaryotes > Bacteria > Bacilli > Lacticaseibacillus)
Genes are placed on KEGG's reference pathway by orthology. The organism may not use every step.
Class: Metabolism > Biosynthesis of other secondary metabolites

Reactions:
- L-Glutamate => L-Glutamyl 5-phosphate. ATP + L-Glutamate <=> ADP + L-Glutamyl 5-phosphate (R00239, EC 2.7.2.11). Catalysed by glutamate 5-kinase: proB (LC2W_2522).
- L-Glutamyl 5-phosphate => L-Glutamate 5-semialdehyde. L-Glutamate 5-semialdehyde + Orthophosphate + NADP+ <=> L-Glutamyl 5-phosphate + NADPH + H+ (R03313, EC 1.2.1.41). Catalysed by glutamate-5-semialdehyde dehydrogenase: LC2W_2521.
